# Cardiolipin Biosynthesis CL(14:0/14:1(11Z)/15:0/25:1(9Z)) (SMP0007454, PW008312)

Organism: Saccharomyces cerevisiae
Category: Metabolite Pathway / Metabolic

## Steps
1. Hydrogen Ion + Glycerone phosphate + NADPH => NADP + Glycerol 3-phosphate
2. (2E)-Hexadecenoyl-CoA + Glycerol 3-phosphate => Coenzyme A + 1-palmitoylglycerol 3-phosphate; catalysed by Glycerol-3-phosphate O-acyltransferase (GPT2, SCT1)
3. Palmityl-CoA + 1-palmitoylglycerol 3-phosphate => Coenzyme A + PA(14:0/14:1(11Z)); catalysed by oleoyl-CoA: lysophosphatidate acyltransferase (LOA1, ALE1, TGL4, SLC1, TGL5)
4. Transport: PA(14:0/14:1(11Z)) [Mitochondrial Outer Membrane] => PA(14:0/14:1(11Z)) [Inner Membrane]; transporter: Ups1/Mdm35p heterodimer (UPS1, MDM35)
5. Transport: PA(14:0/14:1(11Z)) [Endoplasmic Reticulum] => PA(14:0/14:1(11Z)) [Mitochondrial Outer Membrane]; transporter: ERMES COMPLEX (MMM1, MDM12, MDM10, MDM34)
6. PA(14:0/14:1(11Z)) + Cytidine triphosphate + Hydrogen Ion => CDP-DG(14:0/14:1(11Z)) + Pyrophosphate; catalysed by Phosphatidate cytidylyltransferase (CDS1, TAM41); EC 2.7.7.41
7. CDP-DG(14:0/14:1(11Z)) + Glycerol 3-phosphate => Cytidine monophosphate + PGP(16:0/16:0) + Hydrogen Ion; catalysed by CDP-diacylglycerol--glycerol-3-phosphate 3-phosphatidyltransferase (PGS1); EC 2.7.8.5
8. Water + PGP(16:0/16:0) => PG(16:0/16:0) + Phosphate; catalysed by Phosphatidylglycerophosphatase GEP4, mitochondrial (GEP4); EC 3.1.3.27
9. PG(16:0/16:0) + CDP-DG(15:0/25:1(9Z)) => Cytidine monophosphate + Hydrogen Ion + CL(14:0/14:1(11Z)/15:0/25:1(9Z)); catalysed by Cardiolipin synthase (CMP-forming) (CRD1); EC 2.7.8.41
10. CL(14:0/14:1(11Z)/15:0/25:1(9Z)) => CL(14:0/14:1(11Z)/15:0/25:1(9Z)) (the change is not specified)
11. CL(14:0/14:1(11Z)/15:0/25:1(9Z)) => 1-MLCL(0:0/16:0/16:0/16:0); catalysed by lipase Cldp1 (CENPK1137D_3078)
12. 1-MLCL(0:0/16:0/16:0/16:0) => 2-MLCL(16:0/16:0/16:0/0:0)
13. 2-MLCL(16:0/16:0/16:0/0:0) => 2-MLCL(16:0/16:0/16:0/0:0) (the change is not specified)
14. 2-MLCL(16:0/16:0/16:0/0:0) => CL(14:0/14:1(11Z)/15:0/25:1(9Z)); catalysed by transacylase Taz1p (CENPK1137D_1833)

## Proteins
Glycerol-3-phosphate O-acyltransferase 2 (GPT2, P36148); Glycerol-3-phosphate O-acyltransferase 1 (SCT1, P32784); acyl-CoA:lyso-phospholipid acyltransferase (ALE1, Q08548); Probable 1-acyl-sn-glycerol-3-phosphate acyltransferase (SLC1, P33333); Lipase 4 (TGL4, P36165); Lysophosphatidic acid:oleoyl-CoA acyltransferase 1 (LOA1, Q06508); Lipase 5 (TGL5, Q12043); CDP-diacylglycerol--glycerol-3-phosphate 3-phosphatidyltransferase (PGS1, P25578); Phosphatidate cytidylyltransferase, mitochondrial (TAM41, P53230); Phosphatidylglycerophosphatase GEP4, mitochondrial (GEP4, P38812); Protein UPS1, mitochondrial (UPS1, Q05776); Mitochondrial distribution and morphology protein 34 (MDM34, P53083); Phosphatidate cytidylyltransferase (CDS1, P38221); Mitochondrial distribution and morphology protein 35 (MDM35, O60200); Maintenance of mitochondrial morphology protein 1 (MMM1, P41800); Mitochondrial distribution and morphology protein 10 (MDM10, P18409); Mitochondrial distribution and morphology protein 12 (MDM12, Q92328); Cardiolipin synthase (CMP-forming) (CRD1, Q07560); lipase Cldp1 (CENPK1137D_3078, N1P9W4); transacylase Taz1p (CENPK1137D_1833, N1NWI7)

## Metabolites
(2E)-Hexadecenoyl-CoA; 1-MLCL(0:0/16:0/16:0/16:0); 1-palmitoylglycerol 3-phosphate; 2-MLCL(16:0/16:0/16:0/0:0); CDP-DG(14:0/14:1(11Z)); CDP-DG(15:0/25:1(9Z)); CL(14:0/14:1(11Z)/15:0/25:1(9Z)); Coenzyme A; Cytidine monophosphate; Cytidine triphosphate; Glycerol 3-phosphate; Glycerone phosphate; Hydrogen Ion; NADP; NADPH; PA(14:0/14:1(11Z)); PG(16:0/16:0); PGP(16:0/16:0); Palmityl-CoA; Phosphate; Pyrophosphate; Water

## Description
The biosynthesis of cardiolipin (CL) begins in the endoplasmic reticulum. Glycerone phosphate interacts with an NADPH resulting in the release of NADP and glycerol 3-phosphate. Glycerol 3-phosphate reacts with glycerol-3-phosphate O-acyltransferase resulting in the release of 1-acyl-sn-glycerol 3-phosphate (lysophosphatidic acid or LysoPA). The resulting compound reacts with an acyl-CoA via lysophosphatidate acyltransferase, resulting in the release of a phosphatidic acid (PA or 1,2-diacyl-sn-glycerol 3-phosphate). Phosphatidic acid is transported to the mitochondrial outer membrane. Once in, it gets transported into the mitochondrial inner membrane. The phosphatidic acid reacts with cytidine triphosphate through a phosphatidate cytidyltransferase resulting in the release of a CDP-diacylglycerol (CDP-DG). The resulting compound reacts with a glycerol 3-phosphate through a CDP-diacylglycerol-glycerol-3-phosphate 3-phosphatidyltransferase resulting in the release of cytidine monophosphate and phosphatidylglycerophosphate (PGP). PGP reacts with phosphatidylglycerophosphatase GEP4 resulting in the release of phosphatidylglycerol (PG). PG reacts with a CDP-DG through a cardiolipin synthase resulting in the release of CL and cytidine monophosphate. Cardiolipin remodelling begins with the removal of an acyl chain to form 1-monolysocardiolipin (1-MLCL) via the lipase Cld1p. This is followed by the enzyme Taz1p transferring an acyl chain from a phospholipid (e.g. phosphatidylcholine) to reform cardiolipin.

## References
PMID 8196651, PMID 7961476, PMID 15210723, PMID 7476212, PMID 8789261, PMID 9169874, PMID 11544256, PMID 8196765, PMID 24374639, PMID 7608137, PMID 1332308, PMID 8972579, PMID 8203164